One subsystem of 1423.0 (lanl/friendlyNets), a genome-scale metabolic model of Bacillus subtilis: 3 reactions and 4 genes.
The model file names no subsystems; reactions are grouped by the subsystem or pathway that their identifiers have in BiGG, VMH, KEGG or MetaCyc, so a group may be only a fragment of its pathway.

reaction | equation | compartment | EC | gene rule | PMID
alanine racemase | L-Alanine ⇌ D-Alanine | cytosol | 5.1.1.1 | WP_015252766.1 or WP_015713988.1 | -
D-Alanine:2-oxoglutarate aminotransferase | 2-Oxoglutarate + D-Alanine ⇌ D-Glutamate + Pyruvate | cytosol | 2.6.1.21 | WP_003233305.1 | -
D-AlanineD-Alanine ligase (ADP-forming) | ATP + 2 D-Alanine → ADP + Phosphate + H+ + Ala-Ala | cytosol | 6.3.2.4 | WP_014475870.1 | -

Genes: WP_003233305.1, WP_015252766.1, WP_015713988.1, WP_014475870.1

Subsystem: D-Alanine metabolism